Pentose phosphate pathway - Bacillus anthracis Sterne
KEGG pathway bat00030
Organism: Bacillus anthracis Sterne (Prokaryotes > Bacteria > Bacilli > Bacillus)
Genes are placed on KEGG's reference pathway by orthology. The organism may not use every step.
Class: Metabolism > Carbohydrate metabolism

[Pentose phosphate pathway (Pentose phosphate cycle) (module M00004, complete in this genome)]
(1) beta-D-Glucose 6-phosphate => D-Glucono-1,5-lactone 6-phosphate. beta-D-Glucose 6-phosphate + NADP+ <=> D-Glucono-1,5-lactone 6-phosphate + NADPH + H+ (R02736, EC 1.1.1.363, 1.1.1.49). Catalysed by glucose-6-phosphate 1-dehydrogenase: BAS3182. Alternatively: beta-D-Glucose 6-phosphate + NAD+ <=> D-Glucono-1,5-lactone 6-phosphate + NADH + H+ (R10907, EC 1.1.1.363). Catalysed by glucose-6-phosphate 1-dehydrogenase: BAS3182.
(2) D-Glucono-1,5-lactone 6-phosphate => 6-Phospho-D-gluconate. D-Glucono-1,5-lactone 6-phosphate + H2O <=> 6-Phospho-D-gluconate (R02035, EC 3.1.1.31). Catalysed by 6-phosphogluconolactonase: BAS3176.
(3) 6-Phospho-D-gluconate => D-Ribulose 5-phosphate. 6-Phospho-D-gluconate + NADP+ <=> D-Ribulose 5-phosphate + CO2 + NADPH + H+ (R01528, EC 1.1.1.44). Catalysed by 6-phosphogluconate dehydrogenase: BAS0166, BAS3180. Alternatively: 6-Phospho-D-gluconate + NAD+ <=> D-Ribulose 5-phosphate + CO2 + NADH + H+ (R10221, EC 1.1.1.343). Catalysed by 6-phosphogluconate dehydrogenase: BAS0166, BAS3180.
(4) D-Ribulose 5-phosphate <=> D-Xylulose 5-phosphate (R01529, EC 5.1.3.1). Catalysed by ribulose-phosphate 3-epimerase: BAS3711.
(5) From the product of step 3: D-Ribulose 5-phosphate <=> D-Ribose 5-phosphate. D-Ribose 5-phosphate <=> D-Ribulose 5-phosphate (R01056, EC 5.3.1.6). Catalysed by ribose 5-phosphate isomerase A: BAS2602; ribose 5-phosphate isomerase B: BAS5167.
(6) D-Ribose 5-phosphate + D-Xylulose 5-phosphate <=> Sedoheptulose 7-phosphate + D-Glyceraldehyde 3-phosphate. Sedoheptulose 7-phosphate + D-Glyceraldehyde 3-phosphate <=> D-Ribose 5-phosphate + D-Xylulose 5-phosphate (R01641, EC 2.2.1.1). Catalysed by transketolase: BAS3181, BAS3470.
(7) Sedoheptulose 7-phosphate + D-Glyceraldehyde 3-phosphate <=> D-Erythrose 4-phosphate + D-Fructose 6-phosphate (R08575, EC 2.2.1.2). Catalysed by transaldolase: BAS0637, BAS3179.
(8) D-Erythrose 4-phosphate + D-Xylulose 5-phosphate <=> D-Fructose 6-phosphate + D-Glyceraldehyde 3-phosphate. D-Fructose 6-phosphate + D-Glyceraldehyde 3-phosphate <=> D-Erythrose 4-phosphate + D-Xylulose 5-phosphate (R01067, EC 2.2.1.1). Catalysed by transketolase: BAS3181, BAS3470.
(9) D-Fructose 6-phosphate <=> alpha-D-Glucose 6-phosphate. alpha-D-Glucose 6-phosphate <=> D-Fructose 6-phosphate (R13199, EC 5.3.1.9). Catalysed by glucose-6-phosphate isomerase: BAS4767.
(10) alpha-D-Glucose 6-phosphate <=> beta-D-Glucose 6-phosphate (R02739, EC 5.3.1.9). Catalysed by glucose-6-phosphate isomerase: BAS4767.

[Formaldehyde assimilation, ribulose monophosphate pathway (module M00345, partly present)]
(1) D-Ribulose 5-phosphate + Formaldehyde <=> D-arabino-Hex-3-ulose 6-phosphate. Reaction R05338. No gene is listed for this step.
(2) D-arabino-Hex-3-ulose 6-phosphate <=> D-Fructose 6-phosphate. Reaction R05339. No gene is listed for this step.
(3) D-Fructose 6-phosphate => D-Fructose 1,6-bisphosphate. ATP + D-Fructose 6-phosphate <=> ADP + D-Fructose 1,6-bisphosphate (R00756, EC 2.7.1.11). Catalysed by 6-phosphofructokinase 1: BAS4493.
(4) D-Fructose 1,6-bisphosphate <=> D-Glyceraldehyde 3-phosphate. D-Fructose 1,6-bisphosphate <=> Glycerone phosphate + D-Glyceraldehyde 3-phosphate (R01068, EC 4.1.2.13). Catalysed by fructose-bisphosphate aldolase, class II: BAS2337, BAS5184.

[Further reactions]
  D-Ribose 5-phosphate <=> 5-Phospho-alpha-D-ribose 1-diphosphate. ATP + D-Ribose 5-phosphate <=> AMP + 5-Phospho-alpha-D-ribose 1-diphosphate (R01049, EC 2.7.6.1). Catalysed by ribose-phosphate pyrophosphokinase: BAS0049.
  2-Dehydro-3-deoxy-D-gluconate => 2-Dehydro-3-deoxy-6-phospho-D-gluconate. ATP + 2-Dehydro-3-deoxy-D-gluconate <=> ADP + 2-Dehydro-3-deoxy-6-phospho-D-gluconate (R01541, EC 2.7.1.45). Catalysed by 2-dehydro-3-deoxygluconokinase: BAS4737.
  D-Glyceraldehyde 3-phosphate => 3-Phospho-D-glycerate. D-Glyceraldehyde 3-phosphate + NADP+ + H2O <=> 3-Phospho-D-glycerate + NADPH + H+ (R01058, EC 1.2.1.9). Catalysed by glyceraldehyde-3-phosphate dehydrogenase (NADP+): BAS0808.
  D-Fructose 1,6-bisphosphate => D-Fructose 6-phosphate. D-Fructose 1,6-bisphosphate + H2O <=> D-Fructose 6-phosphate + Orthophosphate (R00762, EC 3.1.3.11). Catalysed by fructose-1,6-bisphosphatase II: BAS4830, BAS5182.
  alpha-D-Glucose 6-phosphate <=> beta-D-Fructose 6-phosphate (R02740, EC 5.3.1.9). Catalysed by glucose-6-phosphate isomerase: BAS4767.
  D-Gluconic acid => 6-Phospho-D-gluconate. ATP + D-Gluconic acid <=> ADP + 6-Phospho-D-gluconate (R01737, EC 2.7.1.12). Catalysed by gluconokinase: BAS0164, BAS3177.
  D-Gluconic acid <=> 2-Keto-D-gluconic acid. D-Gluconic acid + NADP+ <=> 2-Keto-D-gluconic acid + NADPH + H+ (R01739, EC 1.1.1.215). Catalysed by glyoxylate/hydroxypyruvate/2-ketogluconate reductase: BAS4773.
  D-Ribose <=> D-Ribose 5-phosphate. ATP + D-Ribose <=> ADP + D-Ribose 5-phosphate (R01051, EC 2.7.1.15). Catalysed by ribokinase: BAS0632.
  alpha-D-Ribose 1-phosphate <=> D-Ribose 5-phosphate (R01057, EC 5.4.2.2, 5.4.2.7). Catalysed by phosphoglucomutase: BAS4790; phosphopentomutase: BAS3997.
  beta-D-Glucose <=> D-Glucono-1,5-lactone. beta-D-Glucose + NAD+ <=> D-Glucono-1,5-lactone + NADH + H+ (R01520, EC 1.1.1.47). Catalysed by glucose 1-dehydrogenase: BAS4612.
  beta-D-Glucose <=> D-Glucono-1,5-lactone. beta-D-Glucose + NADP+ <=> D-Glucono-1,5-lactone + NADPH + H+ (R01521, EC 1.1.1.47). Catalysed by glucose 1-dehydrogenase: BAS4612.
  2-Deoxy-D-ribose 1-phosphate <=> 2-Deoxy-D-ribose 5-phosphate (R02749, EC 5.4.2.7). Catalysed by phosphopentomutase: BAS3997.
  2-Deoxy-D-ribose 5-phosphate <=> D-Glyceraldehyde 3-phosphate. 2-Deoxy-D-ribose 5-phosphate <=> D-Glyceraldehyde 3-phosphate + Acetaldehyde (R01066, EC 4.1.2.4). Catalysed by deoxyribose-phosphate aldolase: BAS1754.
  Deoxyribose <=> 2-Deoxy-D-ribose 5-phosphate. 2-Deoxy-D-ribose 5-phosphate + ADP <=> Deoxyribose + ATP (R02750, EC 2.7.1.15). Catalysed by ribokinase: BAS0632.

[Modules complete in this genome]
  Pentose phosphate pathway (Pentose phosphate cycle) (M00004)
  PRPP biosynthesis, ribose-5P => PRPP (M00005)
  Pentose phosphate pathway, oxidative phase, glucose-6P => ribulose-5P (M00006)
  Pentose phosphate pathway, non-oxidative phase, fructose-6P => ribose-5P (M00007)
